Organism: Homo sapiens
Category: Metabolic

Description
A triglyceride (TG, triacylglycerol, TAG, or triacylglyceride) is an ester derived from glycerol and three fatty acids. Triglycerides are the main constituents of body fat in humans and other animals, as well as vegetable fat. They are also present in the blood to enable the bidirectional transference of adipose fat and blood glucose from the liver, and are a major component of human skin oils. (Wikipedia) De novo biosynthesis of triglycerides is also known as the phosphatidic acid pathway, and it is mainly associated with the liver and adipose tissue. All membrane-localized enzymes are coloured dark green in the image. First, dihydroxyacetone phosphate (or glycerone phosphate) from glycolysis is used by the cytosolic enzyme glycerol-3-phosphate dehydrogenase [NAD(+)] to synthesize sn-glycerol 3-phosphate. Second, the mitochondrial outer membrane enzyme glycerol-3-phosphate acyltransferase esterifies an acyl-group to the sn-1 position of sn-glycerol 3-phosphate to form 1-acyl-sn-glycerol 3-phosphate (lysophosphatidic acid or LPA). The next three steps are localized to the endoplasmic reticulum membrane. The enzyme 1-acyl-sn-glycerol-3-phosphate acyltransferase converts LPA into phosphatidic acid (1,2-diacyl-sn-glycerol 3-phosphate) by esterifying an acyl-group to the sn-2 position of the glycerol backbone. Next, magnesium-dependent phosphatidate phosphatase catalyzes the conversion of phosphatidic acid into diacylglycerol. Last, the enzyme diacylglycerol O-acyltransferase synthesizes triacylglycerol from diacylglycerol and a fatty acyl-CoA.

Proteins
Glycerol-3-phosphate acyltransferase 1, mitochondrial (GPAM, Q9HCL2); Glycerol-3-phosphate dehydrogenase [NAD(+)], cytoplasmic (GPD1, P21695); 1-acyl-sn-glycerol-3-phosphate acyltransferase alpha (AGPAT1, Q99943); Diacylglycerol O-acyltransferase 1 (DGAT1, O75907); Phosphatidate phosphatase LPIN1 (LPIN1, Q14693)

Metabolites
Coenzyme A; DG(i-21:0/12:0/0:0); Dihydroxyacetone phosphate; Glycerol 3-phosphate; Hydrogen Ion; Isoheneicosanoyl-CoA; Isononadecanoyl-CoA; LPA(i-21:0/0:0); Lauroyl-CoA; NAD; NADH; PA(i-21:0/12:0); Phosphate; TG(i-21:0/12:0/i-19:0); Water

Reactions
1. NADH + Dihydroxyacetone phosphate + Hydrogen Ion => NAD + Glycerol 3-phosphate; enzyme: Glycerol-3-phosphate dehydrogenase [NAD(+)], cytoplasmic (GPD1)
2. Isoheneicosanoyl-CoA + Glycerol 3-phosphate => Coenzyme A + LPA(i-21:0/0:0); enzyme: Glycerol-3-phosphate acyltransferase 1, mitochondrial (GPAM)
3. LPA(i-21:0/0:0) + Lauroyl-CoA => Coenzyme A + PA(i-21:0/12:0); enzyme: 1-acyl-sn-glycerol-3-phosphate acyltransferase alpha (AGPAT1)
4. Water + PA(i-21:0/12:0) => DG(i-21:0/12:0/0:0) + Phosphate; enzyme: Phosphatidate phosphatase LPIN1 (LPIN1)
5. DG(i-21:0/12:0/0:0) + Isononadecanoyl-CoA => Coenzyme A + TG(i-21:0/12:0/i-19:0); enzyme: Diacylglycerol O-acyltransferase 1 (DGAT1)

Linked pathways
Glycolysis via Dihydroxyacetone phosphate

References
PMID 18238778, PMID 21873652, PMID 16214399, PMID 8944226, PMID 24549054, PMID 7772607, PMID 14702039, PMID 17974005

Pathway: De Novo Triacylglycerol Biosynthesis TG(i-21:0/12:0/i-19:0) (SMP0040762, PW041666)